1400053.0 (lanl/friendlyNets): Methane metabolism
Organism: Bacteroidales bacterium CF
5 reactions and 5 genes.
The model file names no subsystems; reactions are grouped by the subsystem or pathway that their identifiers have in BiGG, VMH, KEGG or MetaCyc, so a group may be only a fragment of its pathway.

- CoM-S-S-CoB + Dihydromethanophenazine + H+ → CoM + HTP + Methanophenazine in the cytosol. Coenzyme B:coenzyme M:methanophenazine oxidoreductase (EC 1.8.98.1), encoded by AGY53450.1 or AGY53451.1.
- Formaldehyde + GSH ⇌ S-(Hydroxymethyl)glutathione in the cytosol. S-(hydroxymethyl)glutathione synthase (EC 4.4.1.22), no gene assigned.
- D-fructose-6-phosphate + ATP → D-fructose-1,6-bisphosphate + ADP + H+ in the cytosol. ATP:D-fructose-6-phosphate 1-phosphotransferase (EC 2.7.1.11), encoded by AGY52854.1.
- H2O + D-fructose-1,6-bisphosphate → Phosphate + D-fructose-6-phosphate in the cytosol. D-Fructose-1,6-bisphosphate 1-phosphohydrolase (EC 3.1.3.11), encoded by AGY54704.1.
- D-fructose-1,6-bisphosphate ⇌ Glycerone-phosphate + Glyceraldehyde3-phosphate in the cytosol. D-fructose-1,6-bisphosphate D-glyceraldehyde-3-phosphate-lyase (glycerone-phosphate-forming) (EC 4.1.2.13), encoded by AGY53436.1.